De Novo Triacylglycerol Biosynthesis TG(18:1(9Z)/22:2(13Z,16Z)/22:5(7Z,10Z,13Z,16Z,19Z)) (SMP0090626, PW091646)

Organism: Rattus norvegicus
Category: Metabolic

Steps:
1. NADH + Dihydroxyacetone phosphate + Hydrogen Ion => NAD + Glycerol 3-phosphate; catalyst: Glycerol-3-phosphate dehydrogenase [NAD(+)], cytoplasmic (Gpd1l)
2. Oleoyl-CoA + Glycerol 3-phosphate => Coenzyme A + LPA(18:1(9Z)/0:0); catalyst: Glycerol-3-phosphate acyltransferase 2, mitochondrial (Gpat2)
3. Transport: LPA(18:1(9Z)/0:0) [Mitochondrial Outer Membrane] => LPA(18:1(9Z)/0:0) [Endoplasmic Reticulum Membrane]
4. LPA(18:1(9Z)/0:0) + Docosadienoyl-CoA => Coenzyme A + PA(18:1(9Z)/22:2(13Z,16Z)); catalyst: 1-acylglycerol-3-phosphate O-acyltransferase 1
5. Water + PA(18:1(9Z)/22:2(13Z,16Z)) => DG(18:1(9Z)/22:2(13Z,16Z)/0:0) + Phosphate; catalyst: Lipin 2
6. Clupanodonoyl-CoA + DG(18:1(9Z)/22:2(13Z,16Z)/0:0) => Coenzyme A + TG(18:1(9Z)/22:2(13Z,16Z)/22:5(7Z,10Z,13Z,16Z,19Z)); catalyst: Diacylglycerol O-acyltransferase (Dgat1)

Linked pathways:
Glycolysis via Dihydroxyacetone phosphate

Proteins:
Glycerol-3-phosphate dehydrogenase [NAD(+)] (Gpd1l, D3ZAP9); Glycerol-3-phosphate acyltransferase 2, mitochondrial (Gpat2, D3ZI76); 1-acylglycerol-3-phosphate O-acyltransferase 1; Lipin 2; Diacylglycerol O-acyltransferase 1 (Dgat1, Q9ERM3)

Metabolites:
Clupanodonoyl-CoA; Coenzyme A; DG(18:1(9Z)/22:2(13Z,16Z)/0:0); Dihydroxyacetone phosphate; Docosadienoyl-CoA; Glycerol 3-phosphate; Hydrogen Ion; LPA(18:1(9Z)/0:0); NAD; NADH; Oleoyl-CoA; PA(18:1(9Z)/22:2(13Z,16Z)); Phosphate; TG(18:1(9Z)/22:2(13Z,16Z)/22:5(7Z,10Z,13Z,16Z,19Z)); Water

Description:
A triglyceride (TG, triacylglycerol, TAG, or triacylglyceride) is an ester derived from glycerol and three fatty acids. Triglycerides are the main constituents of body fat in humans and other animals, as well as vegetable fat. They are also present in the blood to enable the bidirectional transference of adipose fat and blood glucose from the liver, and are a major component of human skin oils (Wikipedia). De novo biosynthesis of triglycerides is also known as the phosphatidic acid pathway, and it is mainly associated with the liver and adipose tissue. All membrane-localized enzymes are coloured dark green in the image. First, dihydroxyacetone phosphate (or glycerone phosphate) from glycolysis is used by the cytosolic enzyme glycerol-3-phosphate dehydrogenase [NAD(+)] to synthesize sn-glycerol 3-phosphate. Second, the mitochondrial outer membrane enzyme glycerol-3-phosphate acyltransferase esterifies an acyl-group to the sn-1 position of sn-glycerol 3-phosphate to form 1-acyl-sn-glycerol 3-phosphate (lysophosphatidic acid or LPA). The next three steps are localized to the endoplasmic reticulum membrane. The enzyme 1-acyl-sn-glycerol-3-phosphate acyltransferase converts LPA into phosphatidic acid (1,2-diacyl-sn-glycerol 3-phosphate) by esterifying an acyl-group to the sn-2 position of the glycerol backbone. Next, magnesium-dependent phosphatidate phosphatase catalyzes the conversion of phosphatidic acid into diacylglycerol. Last, the enzyme diacylglycerol O-acyltransferase synthesizes triacylglycerol from diacylglycerol and a fatty acyl-CoA.